glyphosate degradation III in Klebsiella oxytoca
Subsystem of Klebsiella_oxytoca_Metacyc (JunGeng/Microbiota-D3), a genome-scale metabolic model of Klebsiella oxytoca. It holds 4 reactions and 6 genes.

1. inorganic pyrophosphatase;inorganic diphosphatase;diphosphate phosphatase, EC 3.6.1.1
   diphosphate + H2O -> H+ + 2 phosphate  (system)
   Genes: WP_004098041.1 or WP_014228141.1 or WP_014229291.1

2. 5-phospho-alpha-D-ribosyl 1,2-cyclic phosphate phosphodiesterase;phosphoribosyl 1,2-cyclic phosphate phosphodiesterase, EC 3.1.4.55
   5-phospho-alpha-D-ribose 1,2-cyclic phosphate + H2O -> H+ + alpha-D-ribose 1,5-bisphosphate  (system)
   Genes: WP_047724824.1
   Evidence: PMID 19366688, 21341651, 21830807

3. ribose 1,5-bisphosphate phosphokinase, EC 2.7.4.23
   ATP + alpha-D-ribose 1,5-bisphosphate -> ADP + 5-phospho-alpha-D-ribose 1-diphosphate  (system)
   Genes: WP_014837158.1

4. adenine phosphoribosyltransferase, EC 2.4.2.7
   adenine + 5-phospho-alpha-D-ribose 1-diphosphate -> AMP + diphosphate  (system)
   Genes: apt [WP_004099669.1]